The Consensus Genome-Scale Metabolic Model of Yeast (hongzhonglu/digital_cell_course): Pentose and glucuronate interconversions
Organism: Saccharomyces cerevisiae S288C
6 reactions and 2 genes.

- H+ + L-arabinose + NADPH -> L-arabinitol + NADP(+) in the cytoplasm. arabinose reductase (EC 1.1.1.-, 1.1.1.21), encoded by GRE3 [YHR104W].
- L-arabinitol + NAD -> H+ + NADH + L-xylulose in the cytoplasm. L-arabinitol:NAD+ 4-oxidoreductase (L-xylulose-forming) (EC 1.1.1.12), no gene assigned. added after the Biolog update (PR #149); rhea:16381;D-arabinose_C Source | MetaNetX ID curated (PR #220)
- H+ + NADPH + L-xylulose <-> NADP(+) + xylitol in the cytoplasm. Xylitol:NADP+ 4-oxidoreductase (L-xylulose-forming) (EC 1.1.1.10), no gene assigned. added after the Biolog update (PR #149); rhea:17025;D-arabinose_C Source
- D-xylose + H+ + NADPH -> NADP(+) + xylitol in the cytoplasm. xylose reductase (EC 1.1.1.-, 1.1.1.21), encoded by GRE3 [YHR104W].
- NAD + D-arabinitol -> D-xylulose + H+ + NADH in the cytoplasm. D-arabinitol:NAT 4-oxidoreductase (EC 1.1.1.11), no gene assigned. added after the Biolog update (PR #149); rhea:17921;D-arabinose_C Source
- ATP + D-xylulose -> ADP + D-xylulose 5-phosphate + H+ in the cytoplasm. xylulokinase (EC 2.7.1.17), encoded by XKS1 [YGR194C].

Genes: GRE3, XKS1